One subsystem of AGORA2 Enterococcus faecalis DS5, a genome-scale metabolic model of Enterococcus faecalis DS5, version 2.01: 13 reactions and 15 genes.

1. 3-deoxy-D-arabino-heptulosonate 7-phosphate synthetase, EC 4.1.2.15
   D-Erythrose 4-phosphate + Water + Phosphoenolpyruvate => 2-Dehydro-3-deoxy-D-arabino-heptonate 7-phosphate + hydrogenphosphate  (cytosol)
   Genes: unknown genes and EFEG_RS19330
   MetaNetX MNXR1486

2. 3-dehydroquinate synthase, EC 4.2.3.4
   2-Dehydro-3-deoxy-D-arabino-heptonate 7-phosphate => 3-Dehydroquinate + hydrogenphosphate  (cytosol)
   Genes: EFEG_RS19335 or WP_002365657.1
   MetaNetX MNXR1594

3. 3-dehydroquinate dehydratase, irreversible, EC 4.2.1.10
   3-Dehydroquinate => 3-Dehydroshikimate + Water  (cytosol)
   Genes: EFEG_RS20120
   MetaNetX MNXR55233

4. shikimate dehydrogenase, EC 1.1.1.25
   3-Dehydroshikimate + proton + Nicotinamide adenine dinucleotide phosphate - reduced <=> Nicotinamide adenine dinucleotide phosphate + Shikimate  (cytosol)
   Genes: EFEG_RS19325 or WP_002357585.1
   MetaNetX MNXR55917

5. shikimate kinase, EC 2.7.1.71
   ATP + Shikimate => ADP + proton + Shikimate 5-phosphate  (cytosol)
   Genes: 565643.5.2121_1.peg
   MetaNetX MNXR4842

6. 3-phosphoshikimate 1-carboxyvinyltransferase, EC 2.5.1.19
   Phosphoenolpyruvate + Shikimate 5-phosphate <=> 5-O-(1-Carboxyvinyl)-3-phosphoshikimate + hydrogenphosphate  (cytosol)
   Genes: 565643.5.2120.peg
   MetaNetX MNXR4464

7. chorismate synthase, EC 4.2.3.5
   5-O-(1-Carboxyvinyl)-3-phosphoshikimate => chorismate + hydrogenphosphate  (cytosol)
   Genes: 565643.5.2118.peg
   MetaNetX MNXR1160

8. chorismate mutase, EC 5.4.99.5
   chorismate => Prephenate  (cytosol)
   Genes: 565643.5.365_10.peg
   MetaNetX MNXR1159

9. L-arogenate:2-oxoglutarate aminotransferase, EC 2.6.1.57
   L-Arogenate + Oxaloacetate <=> L-aspartate + Prephenate  (cytosol)
   Genes: 565643.5.1066_21.peg or 565643.5.232_21.peg or 565643.5.452_21.peg
   MetaNetX MNXR8691

10. prephenate dehydratase, EC 4.2.1.51
   proton + Prephenate => Carbon dioxide + Water + keto-phenylpyruvate  (cytosol)
   Genes: 565643.5.2122_13.peg
   MetaNetX MNXR4404

11. Phenylalanine Transaminase, EC 2.6.1.1, 2.6.1.42, 2.6.1.5, 2.6.1.57, 2.6.1.58, 2.6.1.9
   2-Oxoglutarate + L-phenylalanine <=> L-glutamate + keto-phenylpyruvate  (cytosol)
   Genes: 565643.5.1066_21.peg or 565643.5.232_21.peg or 565643.5.452_21.peg
   Rhea 25155; KEGG R00694; MetaNetX MNXR102631

12. Phenylpyruvate decarboxylase
   proton + keto-phenylpyruvate => Carbon dioxide + phenylacetaldehyde  (cytosol)
   Genes: WP_002355939.1

13. phenylacrylic acid decarboxylase
   trans-4-coumarate + proton <=> 4-Vinylphenol + Carbon dioxide  (cytosol)
   Genes: WP_002355939.1

Subsystem: Phenylalanine metabolism